One subsystem of 59310.49 (emmamglass/ProbioticsAndWomensHealth), a genome-scale metabolic model of Streptococcus macedonicus: 21 reactions and 6 genes.
The model file names no subsystems; reactions are grouped by the subsystem or pathway that their identifiers have in BiGG, VMH, KEGG or MetaCyc, so a group may be only a fragment of its pathway.
Identifiers like hcs:FF32_02025 are KEGG genes, often of other species, which seem to stand in for this genome's matching genes.

reaction | equation | compartment | EC | gene rule | PMID
glutathione-S-transferase | 2,3-Epoxyaflatoxin B1 + GSH <-> Aflatoxin B1exo-8,9-epoxide-GSH | cytosol | 2.5.1.18 | hcs:FF32_02025 or sar:SAR0971 | -
1,1-Dichloroethylene-Epoxide:Glutathione S-(Chloroepoxyethyl)Transferase [2-(S-Glutathionyl)Acetyl-Chloride-Forming] | 2,2-Dichlorooxirane + GSH <-> 2-(S-Glutathionyl)acetyl chloride + H+ + Cl- | cytosol | 2.5.1.18 | hcs:FF32_02025 or sar:SAR0971 | -
Trichloroethene:Glutathione S-(1,2-Dichlorovinyl)Transferase | TCE + GSH <-> DCVG + H+ + Cl- | cytosol | 2.5.1.18 | hcs:FF32_02025 or sar:SAR0971 | -
2-(S-Glutathionyl)Acetyl-Chloride:Glutathione 2-(S-Glutathionyl)Acetyltransferase | GSH + 2-(S-Glutathionyl)acetyl chloride <-> 2-(S-Glutathionyl)acetyl glutathione + H+ + Cl- | cytosol | 2.5.1.18 | hcs:FF32_02025 or sar:SAR0971 | -
Chloroacetyl-Chloride:Glutathione S-Chloroacetyltransferase | Chloroacetyl chloride + GSH <-> S-(2-Chloroacetyl)glutathione + H+ + Cl- | cytosol | 2.5.1.18 | hcs:FF32_02025 or sar:SAR0971 | -
1-Nitro-5-Hydroxy-6-Glutathionyl-5,6-Dihydronaphthalene Glutathione-Lyase (Epoxide-Forming) | 1-Nitronaphthalene-5,6-oxide + GSH <-> 1-Nitro-5-hydroxy-6-glutathionyl-5,6-dihydronaphthalene | cytosol | 2.5.1.18 | hcs:FF32_02025 or sar:SAR0971 | -
1-Nitro-7-Hydroxy-8-Glutathionyl-7,8-Dihydronaphthalene Glutathione-Lyase (Epoxide-Forming) | 1-Nitronaphthalene-7,8-oxide + GSH <-> 1-Nitro-7-hydroxy-8-glutathionyl-7,8-dihydronaphthalene | cytosol | 2.5.1.18 | hcs:FF32_02025 or sar:SAR0971 | -
2,3-Dihydro-2-S-Glutathionyl-3-Hydroxy Bromobenzene Glutathione-Lyase (Epoxide-Forming) | Bromobenzene-2,3-oxide + GSH <-> 2,3-Dihydro-2-S-glutathionyl-3-hydroxy bromobenzene | cytosol | 2.5.1.18 | hcs:FF32_02025 or sar:SAR0971 | -
7,8-dihydro-7-hydroxy-8-S-glutathionyl-benzo[a]pyrene hydrolase | Benzo[a]pyrene-cis-7,8-dihydrodiol + GSH <-> 7,8-Dihydro-7-hydroxy-8-S-glutathionyl-benzo[a]pyrene + H2O | cytosol | 2.5.1.18 | hcs:FF32_02025 or sar:SAR0971 | -
(1S)-Hydroxy-(2S)-Glutathionyl-1,2-Dihydronaphthalene Glutathione-Lyase (Epoxide-Forming) | (1S,2R)-Naphthalene epoxide + GSH <-> (1S)-Hydroxy-(2S)-glutathionyl-1,2-dihydronaphthalene | cytosol | 2.5.1.18 | hcs:FF32_02025 or sar:SAR0971 | -
S-(2,2-Dichloro-1-Hydroxy)Ethyl-Glutathione 2,2-Dichloroacetaldehyde-Lyase (Glutathione-Forming) | 2,2-Dichloroacetaldehyde + GSH <-> S-(2,2-Dichloro-1-hydroxy)ethyl glutathione | cytosol | 2.5.1.18 | hcs:FF32_02025 or sar:SAR0971 | -
4,5-Dihydro-4-Hydroxy-5-S-Glutathionyl-Benzo[A]Pyrene Glutathione-Lyase (Epoxide-Forming) | Benzo[a]pyrene-4,5-oxide + GSH <-> 4,5-Dihydro-4-hydroxy-5-S-glutathionyl-benzo[a]pyrene | cytosol | 2.5.1.18 | hcs:FF32_02025 or sar:SAR0971 | -
2-Bromoacetaldehyde:Glutathione S-(Formylmethyl)Transferase | 2-Bromoacetaldehyde + GSH <-> HBr + S-(Formylmethyl)glutathione + H+ | cytosol | 2.5.1.18 | hcs:FF32_02025 or sar:SAR0971 | -
1,2-Dibromoethane:Glutathione Ethylenetransferase | 1,2-Dibromoethane + GSH <-> Glutathione episulfonium ion + H+ + 2 HBr | cytosol | 2.5.1.18 | hcs:FF32_02025 or sar:SAR0971 | -
(1R)-Glutathionyl-(2R)-Hydroxy-1,2-Dihydronaphthalene Glutathione-Lyase (Epoxide-Forming) | GSH + (1S,2R)-Naphthalene epoxide <-> (1R)-Glutathionyl-(2R)-hydroxy-1,2-dihydronaphthalene | cytosol | 2.5.1.18 | hcs:FF32_02025 or sar:SAR0971 | -
3,4-Dihydro-3-Hydroxy-4-S-Glutathionyl Bromobenzene Glutathione-Lyase (Epoxide-Forming) | Bromobenzene-3,4-oxide + GSH <-> 3,4-Dihydro-3-hydroxy-4-S-glutathionyl bromobenzene | cytosol | 2.5.1.18 | hcs:FF32_02025 or sar:SAR0971 | -
1-Nitro-5-Glutathionyl-6-Hydroxy-5,6-Dihydronaphthalene Glutathione-Lyase (Epoxide-Forming) | GSH + 1-Nitronaphthalene-5,6-oxide <-> 1-Nitro-5-glutathionyl-6-hydroxy-5,6-dihydronaphthalene | cytosol | 2.5.1.18 | hcs:FF32_02025 or sar:SAR0971 | -
(1R)-Hydroxy-(2R)-Glutathionyl-1,2-Dihydronaphthalene Glutathione-Lyase (Epoxide-Forming) | (1R,2S)-Naphthalene epoxide + GSH <-> (1R)-Hydroxy-(2R)-glutathionyl-1,2-dihydronaphthalene | cytosol | 2.5.1.18 | hcs:FF32_02025 or sar:SAR0971 | -
1-Nitro-7-Glutathionyl-8-Hydroxy-7,8-Dihydronaphthalene Glutathione-Lyase (Epoxide-Forming) | GSH + 1-Nitronaphthalene-7,8-oxide <-> 1-Nitro-7-glutathionyl-8-hydroxy-7,8-dihydronaphthalene | cytosol | 2.5.1.18 | hcs:FF32_02025 or sar:SAR0971 | -
Trichloroethanol:NAD+ oxidoreductase | Chloral hydrate + NADH + H+ <-> Trichloroethanol + H2O + NAD | cytosol | 1.1.1.1 | lpb:SH83_00360 or bans:BAPAT_3413 or lpj:JDM1_0090 | -
1,2-Dihydronaphthalene-1,2-diol dehydrogenase | 1,2-Dihydronaphthalene-1,2-diol + NADP -> 1,2-Naphthalenediol + NADPH + H+ | cytosol | 1.3.1.20 | ppy:PPE_00921 | -

Subsystem: Metabolism of xenobiotics by cytochrome P450